Glyoxylate Metabolism in an organism or community that the file does not name
Subsystem of SRR9275234.asm1 (Gibbons-Lab/2021_microbiome_course_data), a genome-scale metabolic model of an organism or community that the file does not name. It holds 5 reactions and 4 genes.
The model file names no subsystems; reactions are grouped by the subsystem or pathway that their identifiers have in BiGG, VMH, KEGG or MetaCyc, so a group may be only a fragment of its pathway.

1. Dehydroglycine Hydratase (DHGLYH)
   Dehydroglycine + H2O + H+ -> Glyoxylate + Ammonium  (cytosol)
   Genes: none (spontaneous)

2. Glyoxalate carboligase (GLXCL), EC 4.1.1.47
   2 Glyoxylate + H+ -> 2-Hydroxy-3-oxopropanoate + CO2  (cytosol)
   Genes: k141_152_19

3. Glycolate dehydrogenase (NAD) (GLYCLTDx), EC 1.1.1.26, 1.1.1.29, 1.1.1.79
   Glyoxylate + H+ + NADH -> Glycolate + NAD+  (cytosol)
   Genes: k141_178_5 or k141_232_3

4. Glycolate dehydrogenase (NADP) (GLYCLTDy), EC 1.1.1.79
   Glyoxylate + H+ + NADPH -> Glycolate + NADP+  (cytosol)
   Genes: k141_178_5 or k141_232_3

5. Glycerate kinase (GLYCK), EC 2.7.1.31
   ATP + (R)-Glycerate -> 3-Phospho-D-glycerate + ADP + H+  (cytosol)
   Genes: k141_273_6